Shewanella_baltica_A7_bc53_testmultiplegenomes (TheMEMOLab/SalmonMicrobialGenomeAtlas_SMGA): Biotin metabolism
Organism: Shewanella baltica
6 reactions and 7 genes.

reaction | equation | compartment | EC | gene rule | PMID
AOXSr: 8-amino-7-oxononanoate synthase | L-alanine + H+ + Pimeloyl-CoA <=> 8-Amino-7-oxononanoate + CO2 + CoA | cytosol | 2.3.1.47 | Shewanella_baltica_A7_bc53__testmultiplegenomes.RAST.CDS.2951 | -
AMAOTr: adenosylmethionine-8-amino-7-oxononanoate transaminase | 8-Amino-7-oxononanoate + S-Adenosyl-L-methionine <=> S-Adenosyl-4-methylthio-2-oxobutanoate + 7,8-Diaminononanoate | cytosol | 2.6.1.62 | Shewanella_baltica_A7_bc53__testmultiplegenomes.RAST.CDS.2953 | -
DBTS: dethiobiotin synthase | ATP + CO2 + 7,8-Diaminononanoate => ADP + Dethiobiotin + 3 H+ + phosphate | cytosol | 6.3.3.3 | Shewanella_baltica_A7_bc53__testmultiplegenomes.RAST.CDS.2949 | -
BACCLi: biotin-[acetyl-CoA-carboxylase] ligase, irreversible | Biotinyl-5-AMP + Diphosphate => ATP + Biotin + H+ | cytosol | - | Shewanella_baltica_A7_bc53__testmultiplegenomes.RAST.CDS.206 | -
BTNPL: Holocarboxylase Synthestase (Biotin Protein Ligase) | Apocarboxylase (Lys residue) + Biotinyl-5-AMP => AMP + Holocarboxylase (biotin covalent bound to Lys residue of apoC) + H+ | cytosol | - | Shewanella_baltica_A7_bc53__testmultiplegenomes.RAST.CDS.206 | -
BTNCLi: biotin-carboxyl-carrier-protein:carbon-dioxide ligase (ADP-forming) | Holocarboxylase (biotin covalent bound to Lys residue of apoC) + ATP + Bicarbonate => ADP + Carboxybiotin-carboxyl-carrier protein + H+ + phosphate | cytosol | - | Shewanella_baltica_A7_bc53__testmultiplegenomes.RAST.CDS.206 and (Shewanella_baltica_A7_bc53__testmultiplegenomes.RAST.CDS.3998 or Shewanella_baltica_A7_bc53__testmultiplegenomes.RAST.CDS.3999 or Shewanella_baltica_A7_bc53__testmultiplegenomes.RAST.CDS.536) and (Shewanella_baltica_A7_bc53__testmultiplegenomes.RAST.CDS.3999 or Shewanella_baltica_A7_bc53__testmultiplegenomes.RAST.CDS.3998) | -

Genes: Shewanella_baltica_A7_bc53__testmultiplegenomes.RAST.CDS.2953, Shewanella_baltica_A7_bc53__testmultiplegenomes.RAST.CDS.2951, Shewanella_baltica_A7_bc53__testmultiplegenomes.RAST.CDS.206, Shewanella_baltica_A7_bc53__testmultiplegenomes.RAST.CDS.3998, Shewanella_baltica_A7_bc53__testmultiplegenomes.RAST.CDS.3999, Shewanella_baltica_A7_bc53__testmultiplegenomes.RAST.CDS.536, Shewanella_baltica_A7_bc53__testmultiplegenomes.RAST.CDS.2949